iCTH665 (maranasgroup/iCTH669): Transport
Organism: an organism or community that the file does not name
58 reactions and 81 genes.
The model file names no subsystems; reactions are grouped by the subsystem or pathway that their identifiers have in BiGG, VMH, KEGG or MetaCyc, so a group may be only a fragment of its pathway.

reaction | equation | compartment | EC | gene rule | PMID
Ammonia uptake via abc system | ATP_c [cytosol] + H2O_c [cytosol] + NH3_e [extracellular space] => ADP_c [cytosol] + H plus c [cytosol] + NH3_c [cytosol] + Phosphate_c [cytosol] | several | - | GenBank_glycoside_hydrolase_family_9_Clo1313_1396 | -
L alanine reversible transport via abc system | ATP_c [cytosol] + H2O_c [cytosol] + L Alanine c [cytosol] <=> L Alanine e [extracellular space] + H plus c [cytosol] + Phosphate_c [cytosol] + ADP_c [cytosol] | several | - | GenBank_spermidine/putrescine_ABC_transporter_ATPase_subunit_Clo1313_1472 or GenBank_binding__protein__dependent_transport_systems_inner_membrane_component_Clo1313_1473 or GenBank_binding__protein__dependent_transport_systems_inner_membrane_component_Clo1313_1474 | -
L glutamate transport via ABC system | ATP_c [cytosol] + H2O_c [cytosol] + L Glutamate c [cytosol] <=> ADP_c [cytosol] + H plus c [cytosol] + L Glutamate e [extracellular space] + Phosphate_c [cytosol] | several | 3.6.3.21 | GenBank_polar_amino_acid_ABC_transporter,_inner_membrane_subunit_Clo1313_0794 or GenBank_polar_amino_acid_ABC_transporter,_inner_membrane_subunit_Clo1313_2953 or GenBank_ABC_transporter_related_protein_Clo1313_0795 or GenBank_ABC_transporter_related_protein_Clo1313_2954 | -
L glutamine transport via ABC system | L Glutamine c [cytosol] + ATP_c [cytosol] + H2O_c [cytosol] <=> L Glutamine e [extracellular space] + Phosphate_c [cytosol] + ADP_c [cytosol] + H plus c [cytosol] | several | 3.6.3.21 | GenBank_urea_ABC_transporter,_ATP__binding_protein_UrtD_Clo1313_2494 or GenBank_ABC_transporter_related_protein_Clo1313_0833 or GenBank_urea_ABC_transporter,_ATP__binding_protein_UrtE_Clo1313_2493 | -
L leucinereversible transport via abc system | ATP_c [cytosol] + H2O_c [cytosol] + L Leucine c [cytosol] <=> Phosphate_c [cytosol] + ADP_c [cytosol] + H plus c [cytosol] + L Leucine e [extracellular space] | several | - | GenBank_inner__membrane_translocator_Clo1313_0079 or GenBank_inner__membrane_translocator_Clo1313_2347 or GenBank_ABC_transporter_related_protein_Clo1313_2472 | -
L phenylalanine reversible transport via abc system | ATP_c [cytosol] + H2O_c [cytosol] + L Phenylalanine c [cytosol] <=> Phosphate_c [cytosol] + ADP_c [cytosol] + H plus c [cytosol] + L Phenylalanine e [extracellular space] | several | - | GenBank_polar_amino_acid_ABC_transporter,_inner_membrane_subunit_Clo1313_0794 or GenBank_ABC_transporter_related_protein_Clo1313_0795 or GenBank_polar_amino_acid_ABC_transporter,_inner_membrane_subunit_Clo1313_2953 | -
L proline ABC type transporter | ATP_c [cytosol] + H2O_c [cytosol] + L Proline c [cytosol] <=> Phosphate_c [cytosol] + ADP_c [cytosol] + H plus c [cytosol] + L Proline e [extracellular space] | several | - | GenBank_spermidine/putrescine_ABC_transporter_ATPase_subunit_Clo1313_1472 or GenBank_binding__protein__dependent_transport_systems_inner_membrane_component_Clo1313_1473 or GenBank_binding__protein__dependent_transport_systems_inner_membrane_component_Clo1313_1474 | -
Formate transport in via abc system | ATP_c [cytosol] + H2O_c [cytosol] + Formate_c [cytosol] <=> Phosphate_c [cytosol] + ADP_c [cytosol] + H plus c [cytosol] + Formate_e [extracellular space] | several | - | - | - Closed in the default model.
L-lactate transport via abc type transporter | ATP_c [cytosol] + H2O_c [cytosol] + L Lactate c [cytosol] <=> Phosphate_c [cytosol] + ADP_c [cytosol] + H plus c [cytosol] + L Lactate e [extracellular space] | several | - | - | - Closed in the default model.
Pyruvate transport via abc-type transporter | ATP_c [cytosol] + H2O_c [cytosol] + Pyruvate_c [cytosol] <=> Phosphate_c [cytosol] + ADP_c [cytosol] + H plus c [cytosol] + Pyruvate_e [extracellular space] | several | - | - | - Closed in the default model.
D malate transport via abc system | ATP_c [cytosol] + H2O_c [cytosol] + L Malate c [cytosol] <=> Phosphate_c [cytosol] + ADP_c [cytosol] + H plus c [cytosol] + L Malate e [extracellular space] | several | - | - | - Closed in the default model.
Fumarate reversible transport via abc system | ATP_c [cytosol] + H2O_c [cytosol] + Fumarate_c [cytosol] <=> Phosphate_c [cytosol] + ADP_c [cytosol] + H plus c [cytosol] + Fumarate_e [extracellular space] | several | - | - | - Closed in the default model.
Ribose transport via abc system | ATP_c [cytosol] + H2O_c [cytosol] + Ribose_e [extracellular space] <=> ADP_c [cytosol] + H plus c [cytosol] + Ribose_c [cytosol] + Phosphate_c [cytosol] | several | 7.5.2.7 | GenBank_ABC_transporter_related_protein_Clo1313_0078 or GenBank_ABC_transporter_related_protein_Clo1313_1830 | -
polar amino acid transport system via abc system (valine) | ATP_c [cytosol] + H2O_c [cytosol] + L Valine c [cytosol] <=> ADP_c [cytosol] + H plus c [cytosol] + L Valine e [extracellular space] + Phosphate_c [cytosol] | several | 7.4.2.1 | GenBank_ABC_transporter_related_protein_Clo1313_0795 or GenBank_ABC_transporter_related_protein_Clo1313_2954 | -
polar amino acid transport system via abc system (aspartate) | ATP_c [cytosol] + H2O_c [cytosol] + L Aspartate c [cytosol] <=> ADP_c [cytosol] + H plus c [cytosol] + L Aspartate e [extracellular space] + Phosphate_c [cytosol] | several | 7.4.2.1 | GenBank_ABC_transporter_related_protein_Clo1313_0795 or GenBank_ABC_transporter_related_protein_Clo1313_2954 | -
polar amino acid transport system via abc system (isoleucine) | ATP_c [cytosol] + H2O_c [cytosol] + L Isoleucine c [cytosol] <=> ADP_c [cytosol] + H plus c [cytosol] + L Isoleucine e [extracellular space] + Phosphate_c [cytosol] | several | 7.4.2.1 | GenBank_ABC_transporter_related_protein_Clo1313_0795 or GenBank_ABC_transporter_related_protein_Clo1313_2954 | -
spermidine/putrescine transport system via abc system (spermidine) | ATP_c [cytosol] + H2O_c [cytosol] + Spermidine_e [extracellular space] <=> ADP_c [cytosol] + H plus c [cytosol] + Spermidine_c [cytosol] + Phosphate_c [cytosol] | several | 7.6.2.11 | GenBank_spermidine/putrescine_ABC_transporter_ATPase_subunit_Clo1313_1472 | -
spermidine/putrescine transport system via abc system (putrescine) | ATP_c [cytosol] + H2O_c [cytosol] + Putrescine_e [extracellular space] <=> ADP_c [cytosol] + H plus c [cytosol] + Putrescine_c [cytosol] + Phosphate_c [cytosol] | several | 7.6.2.11 | GenBank_spermidine/putrescine_ABC_transporter_ATPase_subunit_Clo1313_1472 | -
d-methionine transport system via abc system | ATP_c [cytosol] + H2O_c [cytosol] + D Methionine c [cytosol] <=> ADP_c [cytosol] + H plus c [cytosol] + D Methionine e [extracellular space] + Phosphate_c [cytosol] | several | 7.6.2.11 | GenBank_spermidine/putrescine_ABC_transporter_ATPase_subunit_Clo1313_1472 | -
cobalamin transport system via abc system | ATP_c [cytosol] + H2O_c [cytosol] + adenosylcobalamine aka vitain b12 aka coenzyme b12 aka Cobamamide [extracellular space] <=> ADP_c [cytosol] + H plus c [cytosol] + adenosylcobalamine aka vitain b12 aka coenzyme b12 [cytosol] + Phosphate_c [cytosol] | several | 7.6.2.8 | GenBank_ABC_transporter_related_protein_Clo1313_2426 | -
arginine/lysine/histidine transporter system via abc system (histidine) | ATP_c [cytosol] + H2O_c [cytosol] + L Histidine c [cytosol] <=> ADP_c [cytosol] + H plus c [cytosol] + L Histidine e [extracellular space] + Phosphate_c [cytosol] | several | 7.4.2.1 | GenBank_ABC_transporter_related_protein_Clo1313_0795 or GenBank_ABC_transporter_related_protein_Clo1313_2954 | -
general nucleoside transporter system via abc system (adenosine) | ATP_c [cytosol] + H2O_c [cytosol] + Adenine_e [extracellular space] <=> ADP_c [cytosol] + H plus c [cytosol] + Adenine_c [cytosol] + Phosphate_c [cytosol] | several | - | GenBank_ABC_transporter_related_protein_Clo1313_2345 and GenBank_inner__membrane_translocator_Clo1313_2346 and GenBank_inner__membrane_translocator_Clo1313_2347 | -
general nucleoside transporter system via abc system (cytidine) | ATP_c [cytosol] + H2O_c [cytosol] + Cytidine_e [extracellular space] <=> ADP_c [cytosol] + H plus c [cytosol] + Cytidine_c [cytosol] + Phosphate_c [cytosol] | several | - | GenBank_ABC_transporter_related_protein_Clo1313_2345 and GenBank_inner__membrane_translocator_Clo1313_2346 and GenBank_inner__membrane_translocator_Clo1313_2347 | -
general nucleoside transporter system via abc system (uridine) | ATP_c [cytosol] + H2O_c [cytosol] + Uridine_e [extracellular space] <=> ADP_c [cytosol] + H plus c [cytosol] + Uridine_c [cytosol] + Phosphate_c [cytosol] | several | - | GenBank_ABC_transporter_related_protein_Clo1313_2345 and GenBank_inner__membrane_translocator_Clo1313_2346 and GenBank_inner__membrane_translocator_Clo1313_2347 | -
general nucleoside transporter system via abc system (guanosine) | ATP_c [cytosol] + H2O_c [cytosol] + Guanosine_e [extracellular space] <=> ADP_c [cytosol] + H plus c [cytosol] + Guanosine_c [cytosol] + Phosphate_c [cytosol] | several | - | GenBank_ABC_transporter_related_protein_Clo1313_2345 and GenBank_inner__membrane_translocator_Clo1313_2346 and GenBank_inner__membrane_translocator_Clo1313_2347 | -
general nucleoside transporter system via abc system (thymidine) | ATP_c [cytosol] + H2O_c [cytosol] + Thymidine_e [extracellular space] <=> ADP_c [cytosol] + H plus c [cytosol] + Thymidine_c [cytosol] + Phosphate_c [cytosol] | several | - | GenBank_ABC_transporter_related_protein_Clo1313_2345 and GenBank_inner__membrane_translocator_Clo1313_2346 and GenBank_inner__membrane_translocator_Clo1313_2347 | -
Acetate reversible transport via abc system | ATP_c [cytosol] + H2O_c [cytosol] + Acetate_c [cytosol] <=> ADP_c [cytosol] + H plus c [cytosol] + Acetate_e [extracellular space] + Phosphate_c [cytosol] | several | - | - | - Closed in the default model.
Energy coupling factor transporter for thiamine | Thiamin_e [extracellular space] + ATP_c [cytosol] + H2O_c [cytosol] <=> ADP_c [cytosol] + H plus c [cytosol] + Phosphate_c [cytosol] + Thiamin_c [cytosol] | several | - | GenBank_cobalt_transport_protein_Clo1313_0488 and (GenBank_hypothetical_protein_Clo1313_0530 or GenBank_methyl__accepting_chemotaxis_sensory_transducer_Clo1313_0707 or GenBank_transcriptional_repressor,_CopY_family_Clo1313_2485) and (GenBank_Cobalt_ATP__binding_cassette__like_protein_Clo1313_0476 or GenBank_ABC_transporter_related_protein_Clo1313_0487) | -
Energy coupling factor transporter for niacin | Niacin_e [extracellular space] + ATP_c [cytosol] + H2O_c [cytosol] <=> ADP_c [cytosol] + H plus c [cytosol] + Phosphate_c [cytosol] + Niacin_c [cytosol] | several | - | GenBank_cobalt_transport_protein_Clo1313_0488 and (GenBank_hypothetical_protein_Clo1313_0530 or GenBank_methyl__accepting_chemotaxis_sensory_transducer_Clo1313_0707 or GenBank_transcriptional_repressor,_CopY_family_Clo1313_2485) and (GenBank_Cobalt_ATP__binding_cassette__like_protein_Clo1313_0476 or GenBank_ABC_transporter_related_protein_Clo1313_0487) | -
Energy coupling factor transporter for pantothenate | R-pantothenate [extracellular space] + ATP_c [cytosol] + H2O_c [cytosol] <=> ADP_c [cytosol] + H plus c [cytosol] + Phosphate_c [cytosol] + R-pantothenate [cytosol] | several | - | GenBank_cobalt_transport_protein_Clo1313_0488 and (GenBank_hypothetical_protein_Clo1313_0530 or GenBank_methyl__accepting_chemotaxis_sensory_transducer_Clo1313_0707 or GenBank_transcriptional_repressor,_CopY_family_Clo1313_2485) and (GenBank_Cobalt_ATP__binding_cassette__like_protein_Clo1313_0476 or GenBank_ABC_transporter_related_protein_Clo1313_0487) | -
Energy coupling factor transporter for riboflavin | Riboflavin_e [extracellular space] + ATP_c [cytosol] + H2O_c [cytosol] <=> ADP_c [cytosol] + H plus c [cytosol] + Phosphate_c [cytosol] + Riboflavin_c [cytosol] | several | - | GenBank_cobalt_transport_protein_Clo1313_0488 and (GenBank_hypothetical_protein_Clo1313_0530 or GenBank_methyl__accepting_chemotaxis_sensory_transducer_Clo1313_0707 or GenBank_transcriptional_repressor,_CopY_family_Clo1313_2485) and (GenBank_Cobalt_ATP__binding_cassette__like_protein_Clo1313_0476 or GenBank_ABC_transporter_related_protein_Clo1313_0487) | -
(FeFe)-hydrogenase, ferredoxin dependent, membrane-bound | 2 Reducedferredoxin_c [cytosol] + 3 H plus c [cytosol] => 2 Oxidizedferredoxin_c [cytosol] + hydrogen gas [cytosol] + H plus e [extracellular space] | several | 1.12.7.2, 1.12.99.- | GenBank_hydrogenase_expression/formation_protein_HypE_Clo1313_0564 or GenBank_hydrogenase_expression/formation_protein_HypD_Clo1313_0565 or GenBank_hydrogenase_assembly_chaperone_hypC/hupF_Clo1313_0566 or GenBank_NiFe_hydrogenase_maturation_protein_HypF_Clo1313_0567 or GenBank_hydrogenase_accessory_protein_HypB_Clo1313_0568 or GenBank_hydrogenase_expression/synthesis_HypA_Clo1313_0569 or GenBank_4Fe__4S_ferredoxin_iron__sulfur_binding_domain__containing_protein_Clo1313_0570 or GenBank_NADH__ubiquinone_oxidoreductase_chain_49kDa_Clo1313_0571 or GenBank_ech_hydrogenase,_subunit_EchD,_putative_Clo1313_0572 or GenBank_NADH_ubiquinone_oxidoreductase_20_kDa_subunit_Clo1313_0573 or GenBank_respiratory__chain_NADH_dehydrogenase_subunit_1_Clo1313_0574 or GenBank_NADH/Ubiquinone/plastoquinone_complex_I_Clo1313_0575 or GenBank_hydrogenase,_Fe__only_Clo1313_1881 or GenBank_hydrogenase,_Fe__only_Clo1313_1791 | -
Ferredoxin:NAD oxidoreductase (membrane bound) | 2 Reducedferredoxin_c [cytosol] + 2 H plus c [cytosol] + NAD_c [cytosol] <=> 2 Oxidizedferredoxin_c [cytosol] + H plus e [extracellular space] + NADH_c [cytosol] | several | 1.18.1.3 | GenBank_electron_transport_complex,_RnfABCDGE_type,_C_subunit_Clo1313_0061 or GenBank_electron_transport_complex,_RnfABCDGE_type,_D_subunit_Clo1313_0062 or GenBank_electron_transport_complex,_RnfABCDGE_type,_G_subunit_Clo1313_0063 or GenBank_electron_transport_complex,_RnfABCDGE_type,_E_subunit_Clo1313_0064 or GenBank_electron_transport_complex,_RnfABCDGE_type,_A_subunit_Clo1313_0065 or GenBank_electron_transport_complex,_RnfABCDGE_type,_B_subunit_Clo1313_0066 | -
potassium/proton antiport | K plus e [extracellular space] + H plus c [cytosol] <=> K plus c [cytosol] + H plus e [extracellular space] | several | - | GenBank_sodium/hydrogen_exchanger_Clo1313_0346 | -
Hydrogen gas transport via diffusion | hydrogen gas [cytosol] <=> H2_e [extracellular space] | several | - | - | -
lactate reversible transport via proton symport | L Lactate c [cytosol] + H plus c [cytosol] => L Lactate e [extracellular space] + H plus e [extracellular space] | several | - | - | -
Acetate transport via proton symport | Acetate_c [cytosol] + H plus c [cytosol] => Acetate_e [extracellular space] + H plus e [extracellular space] | several | - | - | -
Oligo-cellulose (2) transport via ABC system | ATP_c [cytosol] + CELB_e [extracellular space] + H2O_c [cytosol] => ADP_c [cytosol] + CELB_c [cytosol] + H plus c [cytosol] + Phosphate_c [cytosol] | several | - | GenBank_binding__protein__dependent_transport_systems_inner_membrane_component_Clo1313_1196 or GenBank_extracellular_solute__binding_protein_family_1_Clo1313_2786 or GenBank_ABC_transporter_related_protein_Clo1313_2554 or GenBank_hypothetical_protein_Clo1313_0077 or GenBank_periplasmic_binding_protein/LacI_transcriptional_regulator_Clo1313_1828 | -
Oligo-cellulose (3) transport via ABC system | ATP_c [cytosol] + Cellotriose_e [extracellular space] + H2O_c [cytosol] => ADP_c [cytosol] + Cellotriose_c [cytosol] + H plus c [cytosol] + Phosphate_c [cytosol] | several | - | GenBank_binding__protein__dependent_transport_systems_inner_membrane_component_Clo1313_1196 or GenBank_periplasmic_binding_protein/LacI_transcriptional_regulator_Clo1313_1828 or GenBank_hypothetical_protein_Clo1313_0077 or GenBank_extracellular_solute__binding_protein_family_1_Clo1313_2786 or GenBank_extracellular_solute__binding_protein_family_1_Clo1313_1194 | -
Oligo-cellulose (4) transport via ABC system | ATP_c [cytosol] + Cellotetraose_e [extracellular space] + H2O_c [cytosol] => ADP_c [cytosol] + Cellotetraose_c [cytosol] + H plus c [cytosol] + Phosphate_c [cytosol] | several | - | GenBank_binding__protein__dependent_transport_systems_inner_membrane_component_Clo1313_1196 or GenBank_hypothetical_protein_Clo1313_0077 or GenBank_extracellular_solute__binding_protein_family_1_Clo1313_2786 or GenBank_extracellular_solute__binding_protein_family_1_Clo1313_1194 | -
Oligo-cellulose (5) transport via ABC system | ATP_c [cytosol] + Cellopentaose_e [extracellular space] + H2O_c [cytosol] => ADP_c [cytosol] + Cellopentaose_c [cytosol] + H plus c [cytosol] + Phosphate_c [cytosol] | several | - | GenBank_binding__protein__dependent_transport_systems_inner_membrane_component_Clo1313_1196 or GenBank_hypothetical_protein_Clo1313_0077 or GenBank_extracellular_solute__binding_protein_family_1_Clo1313_2786 or GenBank_extracellular_solute__binding_protein_family_1_Clo1313_1194 | -
Oligo-cellulose (6) transport via ABC system | ATP_c [cytosol] + Cellohexaose_e [extracellular space] + H2O_c [cytosol] => ADP_c [cytosol] + Cellohexaose_c [cytosol] + H plus c [cytosol] + Phosphate_c [cytosol] | several | - | GenBank_binding__protein__dependent_transport_systems_inner_membrane_component_Clo1313_1196 or GenBank_hypothetical_protein_Clo1313_0077 or GenBank_extracellular_solute__binding_protein_family_1_Clo1313_2786 or GenBank_extracellular_solute__binding_protein_family_1_Clo1313_1194 | -
Urea transport via ABC system | ATP_c [cytosol] + H2O_c [cytosol] + Urea_e [extracellular space] => ADP_c [cytosol] + H plus c [cytosol] + Phosphate_c [cytosol] + Urea_c [cytosol] | several | - | GenBank_urea_ABC_transporter,_permease_protein_UrtC_Clo1313_2495 or GenBank_urea_ABC_transporter,_ATP__binding_protein_UrtD_Clo1313_2494 or GenBank_urea_ABC_transporter,_urea_binding_protein_Clo1313_2497 or GenBank_urea_ABC_transporter,_permease_protein_UrtB_Clo1313_2496 or GenBank_urea_ABC_transporter,_ATP__binding_protein_UrtE_Clo1313_2493 | -
Magnesium transport via ABC system | ATP_c [cytosol] + H2O_c [cytosol] + Mg_e [extracellular space] => ADP_c [cytosol] + H plus c [cytosol] + Mg_c [cytosol] + Phosphate_c [cytosol] | several | 3.6.3.2 | GenBank_NLPA_lipoprotein_Clo1313_2321 or GenBank_Mg2_transporter_protein_CorA_family_protein_Clo1313_2888 or GenBank_amino_acid_adenylation_domain_protein_Clo1313_2577 or GenBank_extracellular_solute__binding_protein_family_3_Clo1313_0391 or GenBank_magnesium_transporter_Clo1313_2610 | -
Sulfate transport via ABC system | ATP_c [cytosol] + H2O_c [cytosol] + Sulfate_e [extracellular space] => ADP_c [cytosol] + H plus c [cytosol] + Phosphate_c [cytosol] + Sulfate_c [cytosol] | several | 3.6.3.25 | GenBank_spermidine/putrescine_ABC_transporter_ATPase_subunit_Clo1313_1472 or GenBank_ABC_transporter_related_protein_Clo1313_2338 or GenBank_extracellular_solute__binding_protein_family_3_Clo1313_2336 or GenBank_sulfate_ABC_transporter,_periplasmic_sulfate__binding_protein_Clo1313_0114 or GenBank_sulfate_ABC_transporter,_inner_membrane_subunit_CysT_Clo1313_0115 or GenBank_sulfate_ABC_transporter,_inner_membrane_subunit_CysW_Clo1313_0116 or GenBank_sulfate_ABC_transporter,_ATPase_subunit_Clo1313_0117 | -
Iron (III) transport via ABC system | ATP_c [cytosol] + iron ion (3+ charge) [extracellular space] + H2O_c [cytosol] => ADP_c [cytosol] + Iron (Fe3+) [cytosol] + H plus c [cytosol] + Phosphate_c [cytosol] | several | 3.6.3.30 | GenBank_ABC_transporter_related_protein_Clo1313_2426 or GenBank_excinuclease_ABC,_A_subunit_Clo1313_1916 or GenBank_ABC_transporter_related_protein_Clo1313_0378 or GenBank_oligopeptide/dipeptide_ABC_transporter,_ATPase_subunit_Clo1313_0511 or GenBank_ABC_transporter_related_protein_Clo1313_1689 or GenBank_ABC__3_protein_Clo1313_1688 or GenBank_sulfate_ABC_transporter,_ATPase_subunit_Clo1313_0117 or GenBank_ABC_transporter_related_protein_Clo1313_2472 or GenBank_periplasmic_solute_binding_protein_Clo1313_1690 or GenBank_ABC_transporter_related_protein_Clo1313_0833 or GenBank_Cobalt_ATP__binding_cassette__like_protein_Clo1313_0476 or GenBank_S__layer_domain__containing_protein_Clo1313_0084 or GenBank_extracellular_solute__binding_protein_family_3_Clo1313_0391 | -
H2s transport (diffusion) | H2S_c [cytosol] <=> H2S_e [extracellular space] | several | - | - | -
lactate diffusion | L Lactate c [cytosol] => L Lactate e [extracellular space] | several | - | - | -
meso-Butanediol transport via passive diffusion | S S 2 3 Butanediol c [cytosol] <=> S S 2 3 Butanediol e [extracellular space] | several | - | - | -
(R,R)-Butanediol transport via passive diffusion | BDOH_c [cytosol] <=> BDOH_e [extracellular space] | several | - | - | -
Pyroglutamate transport via passive diffusion | 5 Oxoproline c [cytosol] <=> 5 Oxoproline e [extracellular space] | several | - | - | -
Sodium transport via ABC system | ATP_c [cytosol] + H2O_c [cytosol] + Na plus e [extracellular space] => Na plus c [cytosol] + Phosphate_c [cytosol] + ADP_c [cytosol] + H plus c [cytosol] | several | - | GenBank_ABC_transporter_transmembrane_region_Clo1313_1824 or GenBank_oligopeptide/dipeptide_ABC_transporter,_ATPase_subunit_Clo1313_0512 | -
inorganic phosphate transporter | Phosphate_e [extracellular space] => Phosphate_c [cytosol] | several | - | GenBank_phosphate_transporter_Clo1313_0551 | -
Fucose transport via ABC system | ATP_c [cytosol] + L Fucose c [extracellular space] + H2O_c [cytosol] => ADP_c [cytosol] + L Fucose c [cytosol] + H plus c [cytosol] + Phosphate_c [cytosol] | several | - | (GenBank_extracellular_solute__binding_protein_family_1_Clo1313_1167 or GenBank_extracellular_solute__binding_protein_family_1_Clo1313_1194 or GenBank_extracellular_solute__binding_protein_family_1_Clo1313_2786 or GenBank_extracellular_solute__binding_protein_family_1_Clo1313_2628) and (GenBank_binding__protein__dependent_transport_systems_inner_membrane_component_Clo1313_1195 or GenBank_binding__protein__dependent_transport_systems_inner_membrane_component_Clo1313_1196 or GenBank_binding__protein__dependent_transport_systems_inner_membrane_component_Clo1313_2784 or GenBank_binding__protein__dependent_transport_systems_inner_membrane_component_Clo1313_2783) and GenBank_ABC_transporter_related_protein_Clo1313_2554 | -
D-Glucose transport via ABC system | ATP_c [cytosol] + D Glucose c [extracellular space] + H2O_c [cytosol] => ADP_c [cytosol] + D Glucose c [cytosol] + H plus c [cytosol] + Phosphate_c [cytosol] | several | 3.6.3.17 | (GenBank_extracellular_solute__binding_protein_family_1_Clo1313_1167 or GenBank_extracellular_solute__binding_protein_family_1_Clo1313_1194 or GenBank_extracellular_solute__binding_protein_family_1_Clo1313_2786 or GenBank_extracellular_solute__binding_protein_family_1_Clo1313_2628) and (GenBank_binding__protein__dependent_transport_systems_inner_membrane_component_Clo1313_1195 or GenBank_binding__protein__dependent_transport_systems_inner_membrane_component_Clo1313_1196 or GenBank_binding__protein__dependent_transport_systems_inner_membrane_component_Clo1313_2784 or GenBank_binding__protein__dependent_transport_systems_inner_membrane_component_Clo1313_2783) and GenBank_ABC_transporter_related_protein_Clo1313_2554 | -
Sorbitol transport via ABC system | ATP_c [cytosol] + H2O_c [cytosol] + Sorbitol_c [extracellular space] => ADP_c [cytosol] + H plus c [cytosol] + Phosphate_c [cytosol] + Sorbitol_c [cytosol] | several | - | (GenBank_extracellular_solute__binding_protein_family_1_Clo1313_1167 or GenBank_extracellular_solute__binding_protein_family_1_Clo1313_1194 or GenBank_extracellular_solute__binding_protein_family_1_Clo1313_2786 or GenBank_extracellular_solute__binding_protein_family_1_Clo1313_2628) and (GenBank_binding__protein__dependent_transport_systems_inner_membrane_component_Clo1313_1195 or GenBank_binding__protein__dependent_transport_systems_inner_membrane_component_Clo1313_1196 or GenBank_binding__protein__dependent_transport_systems_inner_membrane_component_Clo1313_2784 or GenBank_binding__protein__dependent_transport_systems_inner_membrane_component_Clo1313_2783) and GenBank_ABC_transporter_related_protein_Clo1313_2554 | -
Fructose transport via ABC system | ATP_c [cytosol] + D Fructose c [extracellular space] + H2O_c [cytosol] => ADP_c [cytosol] + D Fructose c [cytosol] + H plus c [cytosol] + Phosphate_c [cytosol] | several | 7.5.2.- | (GenBank_extracellular_solute__binding_protein_family_1_Clo1313_1167 or GenBank_extracellular_solute__binding_protein_family_1_Clo1313_1194 or GenBank_extracellular_solute__binding_protein_family_1_Clo1313_2786 or GenBank_extracellular_solute__binding_protein_family_1_Clo1313_2628) and (GenBank_binding__protein__dependent_transport_systems_inner_membrane_component_Clo1313_1195 or GenBank_binding__protein__dependent_transport_systems_inner_membrane_component_Clo1313_1196 or GenBank_binding__protein__dependent_transport_systems_inner_membrane_component_Clo1313_2784 or GenBank_binding__protein__dependent_transport_systems_inner_membrane_component_Clo1313_2783) and GenBank_ABC_transporter_related_protein_Clo1313_2554 | -
Acetate diffusion | Acetate_c [cytosol] => Acetate_e [extracellular space] | several | - | - | -